Glycerophospholipid metabolism in Achromobacter xylosoxidans (part 2 of 2)
Subsystem of Achromobacter xylosoxidans GCA_001299265.1 (cristalzucsd/Achromobacter_xylosoxidans), a genome-scale metabolic model of Achromobacter xylosoxidans. It holds 159 reactions and 31 genes.
The model file names no subsystems; reactions are grouped by the subsystem or pathway that their identifiers have in BiGG, VMH, KEGG or MetaCyc, so a group may be only a fragment of its pathway.

- H2O + Glycerophosphoglycerol => H+ + Glycerol + Glycerol 3-phosphate in the periplasm. Glycerophosphodiester phosphodiesterase (Glycerophosphoglycerol) (EC 3.1.4.46), encoded by G_CUI36006__46__1. MetaNetX MNXR100413.
- H2O + Phosphatidylglycerophosphate (dihexadecanoyl, n-C16:0) => Phosphatidylglycerol (dihexadecanoyl, n-C16:0) + Phosphate in the periplasm. Phosphatidylglycerol phosphate phosphatase (periplasm, n-C16:0) (EC 3.1.3.27), encoded by G_CUI93519__46__1. MetaNetX MNXR102563.
- H2O + Phosphatidylglycerophosphate (dioctadecanoyl, n-C18:0) => Phosphatidylglycerol (dioctadecanoyl, n-C18:0) + Phosphate in the periplasm. Phosphatidylglycerol phosphate phosphatase (periplasm, n-C18:0) (EC 3.1.3.27), encoded by G_CUI93519__46__1. MetaNetX MNXR102566.
- 2-tetradec-7-enoyl-sn-glycerol 3-phosphate + H2O => 2 H+ + Glycerol 3-phosphate + Tetradecenoate (n-C14:1) in the cytoplasm. Lysophospholipase L2 (2-acylglycerophosphotidate, n-C14:1) (EC 3.1.1.5), encoded by G_CUJ12264__46__1. MetaNetX MNXR101164.
- ATP + Tetradecenoate (n-C14:1) + 2-Acyl-sn-glycero-3-phosphoethanolamine (n-C14:1) => Phosphatidylethanolamine (ditetradec-7-enoyl, n-C14:1) + Diphosphate + AMP in the cytoplasm. 2-acyl-glycerophospho-ethanolamine acyltransferase (n-C14:1), encoded by G_CUJ08715__46__1. MetaNetX MNXR94759.
- ATP + 2-Acyl-sn-glycero-3-phosphoglycerol (n-C14:1) + Tetradecenoate (n-C14:1) => Diphosphate + Phosphatidylglycerol (ditetradec-7-enoyl, n-C14:1) + AMP in the cytoplasm. 2-acyl-glycerophospho-glycerol acyltransferase (n-C14:1), encoded by G_CUJ01659__46__1 or G_CUJ07244__46__1 or G_CUJ58020__46__1 or G_CUI54502__46__1 or G_CUI68768__46__1 or G_CUJ08715__46__1. MetaNetX MNXR94773.
- Glycerophosphoserine + H2O => H+ + Glycerol 3-phosphate + L-Serine in the cytoplasm. Glycerophosphodiester phosphodiesterase (Glycerophosphoserine) (EC 3.1.4.46), encoded by G_CUI36006__46__1. Rhea 29877, 29875; MetaNetX MNXR100412.
- ATP + 1,2-Diacyl-sn-glycerol (didodecanoyl, n-C12:0) => H+ + ADP + 1,2-didodecanoyl-sn-glycerol 3-phosphate in the cytoplasm. Diacylglycerol kinase (n-C12:0), encoded by G_CUI81228__46__1. MetaNetX MNXR97091.
- H+ + Phosphatidylserine (ditetradecanoyl, n-C14:0) => Phosphatidylethanolamine (ditetradecanoyl, n-C14:0) + CO2 in the cytoplasm. Phosphatidylserine decarboxylase (n-C14:0), encoded by G_CUI33455__46__1. MetaNetX MNXR103230.
- H2O + 1-tetradec-7-enoyl-sn-glycerol 3-phosphate => H+ + Tetradecenoate (n-C14:1) + Glycerol 3-phosphate in the periplasm. Lysophospholipase L1 (2-acylglycerophosphotidate, n-C14:1) (periplasm) (EC 3.1.1.5), encoded by G_CUJ12264__46__1. MetaNetX MNXR101143.
- 1-octadecanoyl-sn-glycerol 3-phosphate + H2O => H+ + Octadecanoate (n-C18:0) + Glycerol 3-phosphate in the periplasm. Lysophospholipase L1 (2-acylglycerophosphotidate, n-C18:0) (periplasm) (EC 3.1.1.5), encoded by G_CUJ12264__46__1. MetaNetX MNXR101146.
- H2O + Phosphatidylglycerophosphate (didodecanoyl, n-C12:0) => Phosphatidylglycerol (didodecanoyl, n-C12:0) + Phosphate in the periplasm. Phosphatidylglycerol phosphate phosphatase (periplasm, n-C14:0) (EC 3.1.3.27), encoded by G_CUI93519__46__1. MetaNetX MNXR102560.
- H2O + Phosphatidylglycerophosphate (dioctadec-11-enoyl, n-C18:1) => Phosphatidylglycerol (dioctadec-11-enoyl, n-C18:1) + Phosphate in the periplasm. Phosphatidylglycerol phosphate phosphatase (periplasm, n-C18:1) (EC 3.1.3.27), encoded by G_CUI93519__46__1. MetaNetX MNXR102567.
- 2-Acyl-sn-glycero-3-phosphoethanolamine (n-C16:0) + H2O => H+ + Sn-Glycero-3-phosphoethanolamine + Hexadecanoate (n-C16:0) in the cytoplasm. Lysophospholipase L2 (2-acylglycerophosphoethanolamine, n-C16:0) (EC 3.1.1.5), encoded by G_CUJ12264__46__1. MetaNetX MNXR101186.
- ATP + 2-Acyl-sn-glycero-3-phosphoethanolamine (n-C16:0) + Hexadecanoate (n-C16:0) => Diphosphate + Phosphatidylethanolamine (dihexadecanoyl, n-C16:0) + AMP in the cytoplasm. 2-acyl-glycerophospho-ethanolamine acyltransferase (n-C16:0) (EC 2.3.1.40), encoded by G_CUJ01659__46__1 or G_CUJ07244__46__1 or G_CUJ58020__46__1 or G_CUI54502__46__1 or G_CUI68768__46__1 or G_CUJ08715__46__1. MetaNetX MNXR94760.
- ATP + 2-Acyl-sn-glycero-3-phosphoglycerol (n-C16:0) + Hexadecanoate (n-C16:0) => Diphosphate + Phosphatidylglycerol (dihexadecanoyl, n-C16:0) + AMP in the cytoplasm. 2-acyl-glycerophospho-glycerol acyltransferase (n-C16:0), encoded by G_CUJ08715__46__1. MetaNetX MNXR94774.
- ATP + 1,2-Diacyl-sn-glycerol (ditetradecanoyl, n-C14:0) => H+ + ADP + 1,2-ditetradecanoyl-sn-glycerol 3-phosphate in the cytoplasm. Diacylglycerol kinase (n-C14:0), encoded by G_CUI93444__46__1. MetaNetX MNXR97092.
- ATP + 1,2-Diacyl-sn-glycerol (dihexadecanoyl, n-C16:0) => 1,2-dihexadecanoyl-sn-glycerol 3-phosphate + H+ + ADP in the cytoplasm. Diacylglycerol kinase (n-C16:0) (EC 2.7.1.107), encoded by G_CUI93444__46__1. MetaNetX MNXR97094.
- ATP + 1,2-Diacyl-sn-glycerol (ditetradec-7-enoyl, n-C14:1) => H+ + 1,2-ditetradec-7-enoyl-sn-glycerol 3-phosphate + ADP in the cytoplasm. Diacylglycerol kinase (n-C14:1), encoded by G_CUI93444__46__1. MetaNetX MNXR97093.
- ATP + 1,2-Diacyl-sn-glycerol (dihexadec-9-enoyl, n-C16:1) => H+ + ADP + 1,2-dihexadec-9-enoyl-sn-glycerol 3-phosphate in the cytoplasm. Diacylglycerol kinase (n-C16:1), encoded by G_CUI93444__46__1. MetaNetX MNXR97097.
- H2O + Phosphatidylglycerophosphate (dihexadec-9-enoyl, n-C16:1) => Phosphatidylglycerol (dihexadec-9-enoyl, n-C16:1) + Phosphate in the periplasm. Phosphatidylglycerol phosphate phosphatase (periplasm, n-C16:1) (EC 3.1.3.27), encoded by G_CUI93519__46__1. MetaNetX MNXR102565.
- ATP + 1,2-Diacyl-sn-glycerol (dioctadecanoyl, n-C18:0) => H+ + ADP + 1,2-dioctadecanoyl-sn-glycerol 3-phosphate in the cytoplasm. Diacylglycerol kinase (n-C18:0), encoded by G_CUI93444__46__1. MetaNetX MNXR97098.
- ATP + 1,2-Diacyl-sn-glycerol (dioctadec-11-enoyl, n-C18:1) => H+ + 1,2-dioctadec-11-enoyl-sn-glycerol 3-phosphate + ADP in the cytoplasm. Diacylglycerol kinase (n-C18:1), encoded by G_CUI93444__46__1. MetaNetX MNXR97100.
- 1-dodecanoyl-sn-glycerol 3-phosphate + H2O => H+ + Dodecanoate (n-C12:0) + Glycerol 3-phosphate in the periplasm. Lysophospholipase L1 (2-acylglycerophosphotidate, n-C12:0) (periplasm) (EC 3.1.1.5), encoded by G_CUJ12264__46__1. MetaNetX MNXR101141.
- H2O + 1-tetradecanoyl-sn-glycerol 3-phosphate => H+ + Tetradecanoate (n-C14:0) + Glycerol 3-phosphate in the periplasm. Lysophospholipase L1 (2-acylglycerophosphotidate, n-C14:0) (periplasm) (EC 3.1.1.5), encoded by G_CUJ12264__46__1. MetaNetX MNXR101142.
- 2-dodecanoyl-sn-glycerol 3-phosphate + H2O => 2 H+ + Glycerol 3-phosphate + Dodecanoate (n-C12:0) in the cytoplasm. Lysophospholipase L2 (2-acylglycerophosphotidate, n-C12:0) (EC 3.1.1.5), encoded by G_CUJ12264__46__1. MetaNetX MNXR101162.
- 2-Acyl-sn-glycero-3-phosphoethanolamine (n-C12:0) + ATP + Dodecanoate (n-C12:0) => Phosphatidylethanolamine (didodecanoyl, n-C12:0) + Diphosphate + AMP in the cytoplasm. 2-acyl-glycerophospho-ethanolamine acyltransferase (n-C12:0), encoded by G_CUJ01659__46__1 or G_CUJ07244__46__1 or G_CUJ58020__46__1 or G_CUI54502__46__1 or G_CUI68768__46__1 or G_CUJ08715__46__1. MetaNetX MNXR94757.
- 2-Acyl-sn-glycero-3-phosphoglycerol (n-C12:0) + ATP + Dodecanoate (n-C12:0) => Phosphatidylglycerol (didodecanoyl, n-C12:0) + Diphosphate + AMP in the cytoplasm. 2-acyl-glycerophospho-glycerol acyltransferase (n-C12:0), encoded by G_CUJ01659__46__1 or G_CUJ07244__46__1 or G_CUJ58020__46__1 or G_CUI54502__46__1 or G_CUI68768__46__1 or G_CUJ08715__46__1. MetaNetX MNXR94771.
- H2O + 1-hexadec-9-enoyl-sn-glycerol 3-phosphate => H+ + Glycerol 3-phosphate + Hexadecenoate (n-C16:1) in the periplasm. Lysophospholipase L1 (2-acylglycerophosphotidate, n-C16:1) (periplasm), encoded by G_CUJ12264__46__1. MetaNetX MNXR101145.
- H2O + 1-hexadecanoyl-sn-glycerol 3-phosphate => Hexadecanoate (n-C16:0) + H+ + Glycerol 3-phosphate in the periplasm. Lysophospholipase L1 (2-acylglycerophosphotidate, n-C16:0) (periplasm) (EC 3.1.1.5), encoded by G_CUJ12264__46__1. MetaNetX MNXR101144.
- 2-tetradecanoyl-sn-glycerol 3-phosphate + H2O => 2 H+ + Glycerol 3-phosphate + Tetradecanoate (n-C14:0) in the cytoplasm. Lysophospholipase L2 (2-acylglycerophosphotidate, n-C14:0) (EC 3.1.1.5), encoded by G_CUJ12264__46__1. MetaNetX MNXR101163.
- 2-Acyl-sn-glycero-3-phosphoethanolamine (n-C14:0) + ATP + Tetradecanoate (n-C14:0) => Diphosphate + Phosphatidylethanolamine (ditetradecanoyl, n-C14:0) + AMP in the cytoplasm. 2-acyl-glycerophospho-ethanolamine acyltransferase (n-C14:0), encoded by G_CUJ01659__46__1 or G_CUJ07244__46__1 or G_CUJ58020__46__1 or G_CUI54502__46__1 or G_CUI68768__46__1 or G_CUJ08715__46__1. MetaNetX MNXR94758.
- ATP + Tetradecanoate (n-C14:0) + 2-Acyl-sn-glycero-3-phosphoglycerol (n-C14:0) => Diphosphate + AMP + Phosphatidylglycerol (ditetradecanoyl, n-C14:0) in the cytoplasm. 2-acyl-glycerophospho-glycerol acyltransferase (n-C14:0), encoded by G_CUJ01659__46__1 or G_CUJ07244__46__1 or G_CUJ58020__46__1 or G_CUI54502__46__1 or G_CUI68768__46__1 or G_CUJ08715__46__1. MetaNetX MNXR94772.
- 2-hexadecanoyl-sn-glycerol 3-phosphate + H2O => 2 H+ + Glycerol 3-phosphate + Hexadecanoate (n-C16:0) in the cytoplasm. Lysophospholipase L2 (2-acylglycerophosphotidate, n-C16:0) (EC 3.1.1.5), encoded by G_CUJ12264__46__1. MetaNetX MNXR101165.
- H2O + 2-hexadec-9-enoyl-sn-glycerol 3-phosphate => 2 H+ + Hexadecenoate (n-C16:1) + Glycerol 3-phosphate in the cytoplasm. Lysophospholipase L2 (2-acylglycerophosphotidate, n-C16:1), encoded by G_CUJ12264__46__1. MetaNetX MNXR101166.
- Hexadecenoate (n-C16:1) + ATP + 2-Acyl-sn-glycero-3-phosphoethanolamine (n-C16:1) => Diphosphate + Phosphatidylethanolamine (dihexadec-9enoyl, n-C16:1) + AMP in the cytoplasm. 2-acyl-glycerophospho-ethanolamine acyltransferase (n-C16:1), encoded by G_CUJ08715__46__1. MetaNetX MNXR94761.
- Hexadecenoate (n-C16:1) + ATP + 2-Acyl-sn-glycero-3-phosphoglycerol (n-C16:1) => Phosphatidylglycerol (dihexadec-9-enoyl, n-C16:1) + Diphosphate + AMP in the cytoplasm. 2-acyl-glycerophospho-glycerol acyltransferase (n-C16:1), encoded by G_CUJ01659__46__1 or G_CUJ07244__46__1 or G_CUJ58020__46__1 or G_CUI54502__46__1 or G_CUI68768__46__1 or G_CUJ08715__46__1. MetaNetX MNXR94775.
- 2-octadecanoyl-sn-glycerol 3-phosphate + H2O => 2 H+ + Glycerol 3-phosphate + Octadecanoate (n-C18:0) in the cytoplasm. Lysophospholipase L2 (2-acylglycerophosphotidate, n-C18:0) (EC 3.1.1.5), encoded by G_CUJ12264__46__1. MetaNetX MNXR101167.
- H+ + Phosphate + Myristoyl-ACP (n-C14:0ACP) => Tetradecanoyl-phosphate (n-C14:0) + Acyl carrier protein in the cytoplasm. Acyl-(acyl carrier protein):phosphate acyltransferase (C14:0), encoded by G_CUI79625__46__1 and G_CUI79701__46__1. MetaNetX MNXR95396.
- Tetradecanoyl-phosphate (n-C14:0) + H2O => 2 H+ + Phosphate + Tetradecanoate (n-C14:0) in the cytoplasm. Acylphosphatase (C14:0), encoded by G_CUJ50784__46__1. MetaNetX MNXR95877.
- H+ + Cis-tetradec-7-enoyl-[acyl-carrier protein] (n-C14:1) + Phosphate => Tetradecanoyl-phosphate (n-C14:1) + Acyl carrier protein in the cytoplasm. Acyl-(acyl carrier protein):phosphate acyltransferase (C14:1), encoded by G_CUI79625__46__1 and G_CUI79701__46__1. MetaNetX MNXR95397.
- Tetradecanoyl-phosphate (n-C14:1) + H2O => 2 H+ + Phosphate + Tetradecenoate (n-C14:1) in the cytoplasm. Acylphosphatase (C14:1), encoded by G_CUJ50784__46__1. MetaNetX MNXR95878.
- H+ + Cis-hexadec-9-enoyl-[acyl-carrier protein] (n-C16:1) + Phosphate => Hexadecanoyl-phosphate (n-C16:1) + Acyl carrier protein in the cytoplasm. Acyl-(acyl carrier protein):phosphate acyltransferase (C16:1), encoded by G_CUI79701__46__1. MetaNetX MNXR95399.
- Hexadecanoyl-phosphate (n-C16:1) + H2O => 2 H+ + Hexadecenoate (n-C16:1) + Phosphate in the cytoplasm. Acylphosphatase (C16:1), encoded by G_CUJ50784__46__1. MetaNetX MNXR95880.
- H+ + Phosphate + Octadecanoyl-ACP (n-C18:0ACP) => Octadecanoyl-phosphate (n-C18:0) + Acyl carrier protein in the cytoplasm. Acyl-(acyl carrier protein):phosphate acyltransferase (C18:0), encoded by G_CUI79701__46__1. MetaNetX MNXR95400.
- H2O + Octadecanoyl-phosphate (n-C18:0) => 2 H+ + Octadecanoate (n-C18:0) + Phosphate in the cytoplasm. Acylphosphatase (C18:0), encoded by G_CUJ50784__46__1. MetaNetX MNXR95881.
- H+ + Phosphate + Dodecanoyl-ACP (n-C12:0ACP) => Dodecanoly-phosphate (n-C12:0) + Acyl carrier protein in the cytoplasm. Acyl-(acyl carrier protein):phosphate acyltransferase (C12:0), encoded by G_CUI79701__46__1 and G_CUI79625__46__1. MetaNetX MNXR95395.
- Dodecanoly-phosphate (n-C12:0) + H2O => 2 H+ + Phosphate + Dodecanoate (n-C12:0) in the cytoplasm. Acylphosphatase (C12:0), encoded by G_CUJ50784__46__1. MetaNetX MNXR95876.
- H+ + Phosphate + Palmitoyl-ACP (n-C16:0ACP) => Hexadecanoyl-phosphate (n-C16:0) + Acyl carrier protein in the cytoplasm. Acyl-(acyl carrier protein):phosphate acyltransferase (C16:0), encoded by G_CUI79625__46__1 and G_CUI79701__46__1. MetaNetX MNXR95398.
- Hexadecanoyl-phosphate (n-C16:0) + H2O => 2 H+ + Phosphate + Hexadecanoate (n-C16:0) in the cytoplasm. Acylphosphatase (C16:0), encoded by G_CUJ50784__46__1. MetaNetX MNXR95879.
- H+ + Phosphate + Cis-octadec-11-enoyl-[acyl-carrier protein] (n-C18:1) => Octadecanoyl-phosphate (n-C18:1) + Acyl carrier protein in the cytoplasm. Acyl-(acyl carrier protein):phosphate acyltransferase (C18:1), encoded by G_CUI79625__46__1 and G_CUI79701__46__1. MetaNetX MNXR95401.
- H2O + Octadecanoyl-phosphate (n-C18:1) => 2 H+ + Octadecenoate (n-C18:1) + Phosphate in the cytoplasm. Acylphosphatase (C18:1), encoded by G_CUJ50784__46__1. MetaNetX MNXR95882.
- Octadecenoate (n-C18:1) + ATP + 2-Acyl-sn-glycero-3-phosphoglycerol (n-C18:1) => Diphosphate + Phosphatidylglycerol (dioctadec-11-enoyl, n-C18:1) + AMP in the cytoplasm. 2-acyl-glycerophospho-glycerol acyltransferase (n-C18:1), encoded by G_CUJ08715__46__1. MetaNetX MNXR94777.
- Octadecenoate (n-C18:1) + ATP + 2-Acyl-sn-glycero-3-phosphoethanolamine (n-C18:1) => Phosphatidylethanolamine (dioctadec-11-enoyl, n-C18:1) + Diphosphate + AMP in the cytoplasm. 2-acyl-glycerophospho-ethanolamine acyltransferase (n-C18:1), encoded by G_CUJ01659__46__1 or G_CUJ07244__46__1 or G_CUJ58020__46__1 or G_CUI54502__46__1 or G_CUI68768__46__1 or G_CUJ08715__46__1. MetaNetX MNXR94763.
- H2O + 1,2-dioctadecanoyl-sn-glycerol 3-phosphate => Octadecanoate (n-C18:0) + 2-octadecanoyl-sn-glycerol 3-phosphate in the periplasm. Phospholipase A1 (phosphatidate, n-C18:0) (periplasm) (EC 3.1.1.32), encoded by G_CUJ42509__46__1. MetaNetX MNXR102972.
- H2O + 1,2-dihexadecanoyl-sn-glycerol 3-phosphate => Hexadecanoate (n-C16:0) + 2-hexadecanoyl-sn-glycerol 3-phosphate in the periplasm. Phospholipase A1 (phosphatidate, n-C16:0) (periplasm) (EC 3.1.1.32), encoded by G_CUJ42509__46__1. MetaNetX MNXR102970.
- H2O + 1,2-ditetradec-7-enoyl-sn-glycerol 3-phosphate => 2-tetradec-7-enoyl-sn-glycerol 3-phosphate + Tetradecenoate (n-C14:1) in the periplasm. Phospholipase A1 (phosphatidate, n-C14:1) (periplasm) (EC 3.1.1.32), encoded by G_CUJ42509__46__1. MetaNetX MNXR102969.
- H2O + 1,2-ditetradecanoyl-sn-glycerol 3-phosphate => 2-tetradecanoyl-sn-glycerol 3-phosphate + Tetradecanoate (n-C14:0) in the periplasm. Phospholipase A1 (phosphatidate, n-C14:0) (periplasm) (EC 3.1.1.32), encoded by G_CUJ42509__46__1. MetaNetX MNXR102968.
- H2O + 1,2-didodecanoyl-sn-glycerol 3-phosphate => Dodecanoate (n-C12:0) + 2-dodecanoyl-sn-glycerol 3-phosphate in the periplasm. Phospholipase A1 (phosphatidate, n-C12:0) (periplasm) (EC 3.1.1.32), encoded by G_CUJ42509__46__1. MetaNetX MNXR102967.
- H2O + 1-octadec-11-enoyl-sn-glycerol 3-phosphate => Octadecenoate (n-C18:1) + H+ + Glycerol 3-phosphate in the periplasm. Lysophospholipase L1 (2-acylglycerophosphotidate, n-C18:1) (periplasm), encoded by G_CUI35941__46__1. MetaNetX MNXR101147.
- H2O + Phosphatidylethanolamine (didodecanoyl, n-C12:0) => H+ + 1-Acyl-sn-glycero-3-phosphoethanolamine (n-C12:0) + Dodecanoate (n-C12:0) in the periplasm. Phospholipase A2 (phosphatidylethanolamine, n-C12:0) (periplasm), encoded by G_CUJ42509__46__1. MetaNetX MNXR102996.
- H2O + 1-Acyl-sn-glycero-3-phosphoethanolamine (n-C12:0) => H+ + Sn-Glycero-3-phosphoethanolamine + Dodecanoate (n-C12:0) in the periplasm. Lysophospholipase L1 (2-acylglycerophosphoethanolamine, n-C12:0) (periplasm), encoded by G_CUI35941__46__1. MetaNetX MNXR101148.
- H2O + Sn-Glycero-3-phosphoethanolamine => H+ + Glycerol 3-phosphate + Ethanolamine in the periplasm. Glycerophosphodiester phosphodiesterase (Glycerophosphoethanolamine) (EC 3.1.4.46, 3.1.4.2), encoded by G_CUI36006__46__1. Rhea 29320, 29322; KEGG R01470; MetaNetX MNXR100411.
- H2O + 1-Acyl-sn-glycero-3-phosphoglycerol (n-C14:0) => H+ + Tetradecanoate (n-C14:0) + Glycerophosphoglycerol in the periplasm. Lysophospholipase L1 (2-acylglycerophosphoglycerol, n-C14:0) (periplasm), encoded by G_CUI35941__46__1. MetaNetX MNXR101156.
- H2O + 1-Acyl-sn-glycero-3-phosphoethanolamine (n-C16:1) => H+ + Sn-Glycero-3-phosphoethanolamine + Hexadecenoate (n-C16:1) in the periplasm. Lysophospholipase L1 (2-acylglycerophosphoethanolamine, n-C16:1) (periplasm), encoded by G_CUI35941__46__1. MetaNetX MNXR101152.
- H2O + 1-Acyl-sn-glycero-3-phosphoethanolamine (n-C14:0) => H+ + Sn-Glycero-3-phosphoethanolamine + Tetradecanoate (n-C14:0) in the periplasm. Lysophospholipase L1 (2-acylglycerophosphoethanolamine, n-C14:0) (periplasm), encoded by G_CUI35941__46__1. MetaNetX MNXR101149.
- H2O + 1-Acyl-sn-glycero-3-phosphoglycerol (n-C12:0) => H+ + Glycerophosphoglycerol + Dodecanoate (n-C12:0) in the periplasm. Lysophospholipase L1 (2-acylglycerophosphoglycerol, n-C12:0) (periplasm), encoded by G_CUI35941__46__1. MetaNetX MNXR101155.
- H2O + 1-Acyl-sn-glycero-3-phosphoglycerol (n-C16:1) => H+ + Glycerophosphoglycerol + Hexadecenoate (n-C16:1) in the periplasm. Lysophospholipase L1 (2-acylglycerophosphoglycerol, n-C16:1) (periplasm), encoded by G_CUI35941__46__1. MetaNetX MNXR101159.
- H2O + 1-Acyl-sn-glycero-3-phosphoglycerol (n-C16:0) => Hexadecanoate (n-C16:0) + H+ + Glycerophosphoglycerol in the periplasm. Lysophospholipase L1 (2-acylglycerophosphoglycerol, n-C16:0) (periplasm), encoded by G_CUI35941__46__1. MetaNetX MNXR101158.
- H2O + 1-Acyl-sn-glycero-3-phosphoethanolamine (n-C18:1) => Octadecenoate (n-C18:1) + H+ + Sn-Glycero-3-phosphoethanolamine in the periplasm. Lysophospholipase L1 (2-acylglycerophosphoethanolamine, n-C18:1) (periplasm), encoded by G_CUI35941__46__1. MetaNetX MNXR101154.
- H2O + 1-Acyl-sn-glycero-3-phosphoethanolamine (n-C18:0) => H+ + Sn-Glycero-3-phosphoethanolamine + Octadecanoate (n-C18:0) in the periplasm. Lysophospholipase L1 (2-acylglycerophosphoethanolamine, n-C18:0) (periplasm), encoded by G_CUI35941__46__1. MetaNetX MNXR143196.
- H2O + 1-Acyl-sn-glycero-3-phosphoethanolamine (n-C16:0) => Hexadecanoate (n-C16:0) + H+ + Sn-Glycero-3-phosphoethanolamine in the periplasm. Lysophospholipase L1 (2-acylglycerophosphoethanolamine, n-C16:0) (periplasm), encoded by G_CUI35941__46__1. Rhea 40891, 40893; MetaNetX MNXR101151.
- H2O + 1-Acyl-sn-glycero-3-phosphoethanolamine (n-C14:1) => H+ + Sn-Glycero-3-phosphoethanolamine + Tetradecenoate (n-C14:1) in the periplasm. Lysophospholipase L1 (2-acylglycerophosphoethanolamine, n-C14:1) (periplasm), encoded by G_CUI35941__46__1. MetaNetX MNXR101150.
- H2O + 1-Acyl-sn-glycero-3-phosphoglycerol (n-C18:1) => Octadecenoate (n-C18:1) + H+ + Glycerophosphoglycerol in the periplasm. Lysophospholipase L1 (2-acylglycerophosphoglycerol, n-C18:1) (periplasm), encoded by G_CUI35941__46__1. MetaNetX MNXR101161.
- H2O + 1-Acyl-sn-glycero-3-phosphoglycerol (n-C18:0) => H+ + Octadecanoate (n-C18:0) + Glycerophosphoglycerol in the periplasm. Lysophospholipase L1 (2-acylglycerophosphoglycerol, n-C18:0) (periplasm), encoded by G_CUI35941__46__1. MetaNetX MNXR101160.
- H2O + Phosphatidylethanolamine (dioctadecanoyl, n-C18:0) => H+ + Octadecanoate (n-C18:0) + 2-Acyl-sn-glycero-3-phosphoethanolamine (n-C18:0) in the periplasm. Phospholipase A1 (phosphatidylethanolamine, n-C18:0) (periplasm) (EC 3.1.1.32), encoded by G_CUJ42509__46__1. MetaNetX MNXR102979.
- H2O + Phosphatidylethanolamine (dihexadecanoyl, n-C16:0) => Hexadecanoate (n-C16:0) + H+ + 2-Acyl-sn-glycero-3-phosphoethanolamine (n-C16:0) in the periplasm. Phospholipase A1 (phosphatidylethanolamine, n-C16:0) (periplasm) (EC 3.1.1.32), encoded by G_CUJ42509__46__1. MetaNetX MNXR102977.
- Phosphatidylethanolamine (ditetradecanoyl, n-C14:0) + H2O => 2-Acyl-sn-glycero-3-phosphoethanolamine (n-C14:0) + H+ + Tetradecanoate (n-C14:0) in the periplasm. Phospholipase A1 (phosphatidylethanolamine, n-C14:0) (periplasm), encoded by G_CUJ42509__46__1. MetaNetX MNXR102975.
- H+ + NADH + Acetol cytosol => NAD+ + (R)-Propane-1,2-diol in the cytoplasm. Aldose reductase (acetol), encoded by G_CUJ05771__46__1. MetaNetX MNXR95790.